One subsystem of AGORA2 Enterococcus faecalis Merz151, a genome-scale metabolic model of Enterococcus faecalis Merz151, version 2.01: 4 reactions and 4 genes.

1. Alanyl Aminopeptidase (Cys-Gly), EC 3.4.11.1, 3.4.11.2, 3.4.11.23, 3.4.13.-, 3.4.13.18
   L-cysteinylglycine + H2O => L-cysteine + Glycine  (cytosol)
   Genes: WOE_RS14120 or WOE_RS08880
   Rhea 28786; KEGG R00899; MetaNetX MNXR95828

2. Gamma-Glutamylcysteine Synthetase, EC 6.3.2.2
   ATP + L-cysteine + L-glutamate => ADP + gamma-L-Glutamyl-L-cysteine + H+ + phosphate  (cytosol)
   Genes: WOE_RS17765
   Rhea 13288; KEGG R00894; MetaNetX MNXR100074

3. Glutathione Synthetase, EC 6.3.2.3
   ATP + gamma-L-Glutamyl-L-cysteine + Glycine => ADP + Reduced glutathione + H+ + phosphate  (cytosol)
   Genes: WOE_RS17765
   Rhea 13560; KEGG R00497; MetaNetX MNXR100450

4. glutathione disulfide reductase, EC 1.8.1.7
   2 Reduced glutathione + NADP+ <=> Oxidized glutathione + H+ + NADPH  (cytosol)
   Genes: WOE_RS18545
   MetaNetX MNXR2826

Genes: WOE_RS14120, WOE_RS08880, WOE_RS17765, WOE_RS18545

Subsystem: Glutathione metabolism